Pathway: Terpenoid backbone biosynthesis - Pedobacter sp. FW305-3-2-15-E-R2A2
KEGG pathway pedf00900
Organism: Pedobacter sp. FW305-3-2-15-E-R2A2 (Prokaryotes > Bacteria > Bacteroidota > Pedobacter)
Derived from the reference map by orthology, which does not show that the pathway is active here.
Only part of this genome's gene assignments is listed here.
Class: Metabolism > Metabolism of terpenoids and polyketides

Terpenoids, also known as isoprenoids, are a large class of natural products consisting of isoprene (C5) units. There are two biosynthetic pathways, the mevalonate pathway and the non-mevalonate pathway or the MEP/DOXP pathway, for the terpenoid building blocks: isopentenyl diphosphate (IPP) and dimethylallyl diphosphate (DMAPP). The action of prenyltransferases then generates higher-order building blocks: geranyl diphosphate (GPP), farsenyl diphosphate (FPP), and geranylgeranyl diphosphate (GGPP), which are the precursors of monoterpenoids (C10), sesquiterpenoids (C15), and diterpenoids (C20), respectively. Condensation of these building blocks gives rise to the precursors of sterols (C30) and carotenoids (C40). The MEP/DOXP pathway is absent in higher animals and fungi, but in green plants the MEP/DOXP and mevalonate pathways co-exist in separate cellular compartments. The MEP/DOXP pathway, operating in the plastids, is responsible for the formation of essential oil monoterpenes and linalyl acetate, some sesquiterpenes, diterpenes, and carotenoids and phytol. The mevalonate pathway, operating in the cytosol, gives rise to triterpenes, sterols, and most sesquiterpenes.

## Reactions
  Acetyl-CoA <=> Acetoacetyl-CoA. 2 Acetyl-CoA <=> CoA + Acetoacetyl-CoA (R00238, EC 2.3.1.9). Catalysed by acetyl-CoA C-acetyltransferase: AAFF35_07980.
  2-C-Methyl-D-erythritol 2,4-cyclodiphosphate => 1-Hydroxy-2-methyl-2-butenyl 4-diphosphate. 2-C-Methyl-D-erythritol 2,4-cyclodiphosphate + 2 Reduced ferredoxin <=> 1-Hydroxy-2-methyl-2-butenyl 4-diphosphate + H2O + 2 Oxidized ferredoxin (R08689, EC 1.17.7.1). Catalysed by (E)-4-hydroxy-3-methylbut-2-enyl-diphosphate synthase: ispG (AAFF35_02435).
  2-C-Methyl-D-erythritol 2,4-cyclodiphosphate => 1-Hydroxy-2-methyl-2-butenyl 4-diphosphate. 1-Hydroxy-2-methyl-2-butenyl 4-diphosphate + H2O + Oxidized flavodoxin <=> 2-C-Methyl-D-erythritol 2,4-cyclodiphosphate + Reduced flavodoxin (R10859, EC 1.17.7.3). Catalysed by (E)-4-hydroxy-3-methylbut-2-enyl-diphosphate synthase: ispG.
